370_genome (pavan-kumar-s/community_modelling): lotaustralin degradation
Organism: an organism or community that the file does not name
15 reactions and 2 genes.

1. cellobiose glucohydrolase, EC 3.2.1.21
   H2O + CELB -> 2 beta-D-Glucose  (cytosol)
   Genes: NODE_1_227318_228685 or NODE_2_248174_245916

2. cellobiose glucohydrolase, EC 3.2.1.21
   H2O + CELB -> 2 D-Glucose  (cytosol)
   Genes: NODE_1_227318_228685 or NODE_2_248174_245916

3. beta-glucosidase (methyl-alpha-D-glucoside), EC 3.2.1.21
   H2O + alpha-Methyl-D-glucoside <-> D-Glucose + Methanol  (cytosol)
   Genes: NODE_1_227318_228685 or NODE_2_248174_245916

4. beta-glucosidase, EC 3.2.1.21
   H2O + beta-Methylglucoside <-> D-Glucose + Methanol  (cytosol)
   Genes: NODE_1_227318_228685 or NODE_2_248174_245916

5. beta-D-Glucosyl-2-coumarinate glucohydrolase, EC 3.2.1.21
   H2O + beta-D-Glucosyl-2-coumarinate -> D-Glucose + 2-Coumarinate  (cytosol)
   Genes: NODE_1_227318_228685 or NODE_2_248174_245916

6. D-Glucoside glucohydrolase, EC 3.2.1.21
   H2O + D-Glucoside -> D-Glucose + ROH  (cytosol)
   Genes: NODE_1_227318_228685 or NODE_2_248174_245916

7. Cyanoglycoside glucohydrolase, EC 3.2.1.21
   H2O + Cyanoglycoside -> D-Glucose + Cyanohydrin  (cytosol)
   Genes: NODE_1_227318_228685 or NODE_2_248174_245916

8. cellobiose glucohydrolase, EC 3.2.1.21
   H2O + beta-Cellobiose -> 2 beta-D-Glucose  (cytosol)
   Genes: NODE_1_227318_228685 or NODE_2_248174_245916

9. cellobiose glucohydrolase, EC 3.2.1.21
   H2O + alpha-Cellobiose -> 2 ALPHA-D-GLUCOSE  (cytosol)
   Genes: NODE_1_227318_228685 or NODE_2_248174_245916

10. Cyanoglycoside glucohydrolase, EC 3.2.1.21
   H2O + Cyanoglycoside -> beta-D-Glucose + Cyanohydrin  (cytosol)
   Genes: NODE_1_227318_228685 or NODE_2_248174_245916

11. Cyanoglycoside glucohydrolase, EC 3.2.1.21
   H2O + Cyanoglycoside -> Cyanohydrin + ALPHA-D-GLUCOSE  (cytosol)
   Genes: NODE_1_227318_228685 or NODE_2_248174_245916

12. beta-D-Glucosyl-2-coumarinate glucohydrolase, EC 3.2.1.21
   H2O + beta-D-Glucosyl-2-coumarinate -> beta-D-Glucose + 2-Coumarinate  (cytosol)
   Genes: NODE_1_227318_228685 or NODE_2_248174_245916

13. beta-D-Glucosyl-2-coumarinate glucohydrolase, EC 3.2.1.21
   H2O + beta-D-Glucosyl-2-coumarinate -> 2-Coumarinate + ALPHA-D-GLUCOSE  (cytosol)
   Genes: NODE_1_227318_228685 or NODE_2_248174_245916

14. 1,4-beta-D-Glucan glucohydrolase, EC 3.2.1.21
   H2O + Cellulose -> beta-D-Glucose  (cytosol)
   Genes: NODE_1_227318_228685 or NODE_2_248174_245916

15. Extracellular cellulose degradation, EC 3.2.1.21
   499 H2O + Cellulose-e0 -> 500 D-Glucose  (extracellular space)
   Genes: NODE_1_227318_228685 or NODE_2_248174_245916

Genes: NODE_1_227318_228685, NODE_2_248174_245916